One subsystem of 1395589.3 (emmamglass/PATHGENN), a genome-scale metabolic model of Leptospira interrogans serovar Linhai str. 56609: 11 reactions and 10 genes.
The model file names no subsystems; reactions are grouped by the subsystem or pathway that their identifiers have in BiGG, VMH, KEGG or MetaCyc, so a group may be only a fragment of its pathway.
Gene identifiers with a prefix, such as lis:LIL_10940, appear to be sequence matches in KEGG and can belong to other species.

- 2-C-methyl-D-erythritol4-phosphate + NADP ⇌ 1-deoxy-D-xylulose5-phosphate + NADPH + H+ in the cytosol. 1-Deoxy-D-xylulose-5-phosphate isomeroreductase (EC 1.1.1.267), encoded by lis:LIL_10940.
- 4--cytidine5-diphospho-2-C-methyl-D-erythritol + ATP ⇌ 2-phospho-4--cytidine5-diphospho-2-C-methyl-D-erythritol + ADP + H+ in the cytosol. Cdp-Me Kinase (EC 2.7.1.148), encoded by lil:LA_3824.
- 2-C-methyl-D-erythritol2-4-cyclodiphosphate + 2 H+ + 2 Reducedferredoxin ⇌ H2O + 1-Hydroxy-2-methyl-2-butenyl 4-diphosphate + 2 Oxidizedferredoxin in the cytosol. (E)-4-hydroxy-3-methylbut-2-en-1-yl-diphosphate:oxidized ferredoxin (EC 1.17.7.1), encoded by lis:LIL_12679 or azz:DEW08_08080.
- 1-Hydroxy-2-methyl-2-butenyl 4-diphosphate + NADH + H+ → H2O + NAD + DMAPP in the cytosol. (E)-4-hydroxy-3-methylbut-2-en-1-yl diphosphate reductase (EC 1.17.1.2), encoded by lil:LA_2420 or piv:NCTC13079_00754.
- DMAPP + Isopentenyldiphosphate → PPi + H+ + Geranyldiphosphate in the cytosol. (2E,6E)-farnesyl diphosphate synthetase (EC 2.5.1.1), encoded by lis:LIL_10282.
- Isopentenyldiphosphate + Geranyldiphosphate → PPi + H+ + Farnesyldiphosphate in the cytosol. (2E,6E)-farnesyl diphosphate synthase (EC 2.5.1.10), encoded by lis:LIL_10282.
- Isopentenyldiphosphate + Farnesyldiphosphate → Geranylgeranyl diphosphate + PPi + H+ in the cytosol. Trans,Trans-Farnesyl-Diphosphate:Isopentenyl-Diphosphate Farnesyltranstransferase (EC 2.5.1.29), encoded by lis:LIL_10282.
- 5 Isopentenyldiphosphate + Farnesyldiphosphate → Farnesylfarnesylgeraniol + 5 PPi + 5 H+ in the cytosol. (2E,6E)-Farnesyl-Diphosphate:Isopentenyl-Diphosphate Farnesyltranstransferase (Adding 5 Isopentenyl Units) (EC 2.5.1.90), encoded by lis:LIL_12717.
- NADPH + H+ + 1-Hydroxy-2-methyl-2-butenyl 4-diphosphate → H2O + NADP + Isopentenyldiphosphate in the cytosol. (E)-4-hydroxy-3-methylbut-2-en-1-yl diphosphate reductase (EC 1.17.1.2), encoded by lil:LA_2420 or piv:NCTC13079_00754.
- trans,trans,cis-Geranylgeranyl diphosphate + 7 Isopentenyldiphosphate → 7 PPi + 7 H+ + Bactoprenyl diphosphate in the cytosol. Di-Trans,Poly-Cis-Decaprenyl-Diphosphate:Isopentenyl-Diphosphate (EC 2.5.1.31), encoded by lis:LIL_10938.
- CMP + 2-C-methyl-D-erythritol2-4-cyclodiphosphate → 2-phospho-4--cytidine5-diphospho-2-C-methyl-D-erythritol in the cytosol. 2-C-methyl-D-erythritol 2,4-cyclodiphosphate synthase (EC 4.6.1.12), encoded by lis:LIL_10621.

Genes: lis:LIL_10282, lis:LIL_10940, lis:LIL_12717, lil:LA_2420, piv:NCTC13079_00754, lil:LA_3824, lis:LIL_12679, azz:DEW08_08080, lis:LIL_10621, lis:LIL_10938

Subsystem: Terpenoid backbone biosynthesis